filtered-Reactions.tbl (DriesClose/Validation-PaRMMoSaHN): indole-3-acetate biosynthesis III (bacteria)
Organism: an organism or community that the file does not name
7 reactions and 1 gene.

- H2O + Acetamide → NH3 + Acetate in the cytosol. Acetamide amidohydrolase (EC 3.5.1.4), encoded by MAHDIM_01415.
- H2O + H+ + 2-Phenylacetamide → NH3 + PACT in the cytosol. 2-phenylacetamide amidohydrolase (EC 3.5.1.4), encoded by MAHDIM_01415.
- H2O + Indole-3-acetamide → NH3 + Indoleacetate in the cytosol. Indole-3-acetamide amidohydrolase (EC 3.5.1.4), encoded by MAHDIM_01415.
- H2O + 4-Guanidinobutanamide → NH3 + 4-Guanidinobutanoate in the cytosol. 4-Guanidinobutanamide amidohydrolase (EC 3.5.1.4), encoded by MAHDIM_01415.
- H2O + Acrylamide → NH3 + Acrylate in the cytosol. AMID5 (EC 3.5.1.4), encoded by MAHDIM_01415.
- H2O + Benzamide → NH3 + Benzoate in the cytosol. Acylamide aminohydrolase (EC 3.5.1.4), encoded by MAHDIM_01415.
- H2O + Monocarboxylic acid amide → NH3 + Carboxylic acid in the cytosol. Monocarboxylic acid amide amidohydrolase (EC 3.5.1.4), encoded by MAHDIM_01415.